Cardiolipin Biosynthesis CL(a-13:0/20:0/23:0/24:0) (SMP0328613)

Organism: Mus musculus
Category: Metabolite Pathway / Metabolic

Summary:
Cardiolipin (CL) is an important component of the inner mitochondrial membrane where it constitutes about 20% of the total lipid composition. It is essential for the optimal function of numerous enzymes that are involved in mitochondrial energy metabolism (Wikipedia). Cardiolipin biosynthesis occurs mainly in the mitochondria, but there also exists an alternative synthesis route for CDP-diacylglycerol that takes place in the endoplasmic reticulum. This second route may supplement this pathway. All membrane-localized enzymes are coloured dark green in the image. First, dihydroxyacetone phosphate (or glycerone phosphate) from glycolysis is used by the cytosolic enzyme glycerol-3-phosphate dehydrogenase [NAD(+)] to synthesize sn-glycerol 3-phosphate. Second, the mitochondrial outer membrane enzyme glycerol-3-phosphate acyltransferase esterifies an acyl-group to the sn-1 position of sn-glycerol 3-phosphate to form 1-acyl-sn-glycerol 3-phosphate (lysophosphatidic acid or LPA). Third, the enzyme 1-acyl-sn-glycerol-3-phosphate acyltransferase converts LPA into phosphatidic acid (PA or 1,2-diacyl-sn-glycerol 3-phosphate) by esterifying an acyl-group to the sn-2 position of the glycerol backbone. PA is then transferred to the inner mitochondrial membrane to continue cardiolipin synthesis. Fourth, magnesium-dependent phosphatidate cytidylyltransferase catalyzes the conversion of PA into CDP-diacylglycerol. Fifth, CDP-diacylglycerol--glycerol-3-phosphate 3-phosphatidyltransferase synthesizes phosphatidylglycerophosphate (PGP). Sixth, phosphatidylglycerophosphatase and protein-tyrosine phosphatase dephosphorylates PGP to form phosphatidylglycerol (PG). Last, cardiolipin synthase catalyzes the synthesis of cardiolipin by transferring a phosphatidyl group from a second CDP-diacylglycerol to PG. It requires a divalent metal cation cofactor.

References:
PMID 3027100, PMID 3755721, PMID 3015943, PMID 1721057, PMID 16682971, PMID 16141072